KBase model GCF_000010665.1: genome-scale metabolic model of Solidesulfovibrio magneticus RS-1

The model has 1027 reactions, 994 metabolites and 713 genes. Metabolites by compartment: cytosol 919, extracellular space 75.
The model file names no subsystems; reactions are grouped by the subsystem or pathway that their identifiers have in BiGG, VMH, KEGG or MetaCyc, so a group may be only a fragment of its pathway.

Subsystems (reactions, genes):
- Reactions with no subsystem: 229, 164
- Exchange and demand reactions: 78, 0
- Glycerophospholipid metabolism: 61, 12
- Purine metabolism: 52, 42
- Transport: 46, 34
- Porphyrin and chlorophyll metabolism: 32, 19
- Pyrimidine metabolism: 30, 27
- Fatty acid biosynthesis: 29, 10
- Transport, Inner Membrane: 26, 59
- Phenylalanine, tyrosine and tryptophan biosynthesis: 19, 20
- Glycolysis / Gluconeogenesis: 18, 29
- Arginine and proline metabolism: 18, 12
- Glycine, serine and threonine metabolism: 18, 20
- Lipopolysaccharide biosynthesis: 18, 6
- Cysteine and methionine metabolism: 15, 18
- Alanine, aspartate and glutamate metabolism: 14, 24
- Folate biosynthesis: 13, 7
- Nicotinate and nicotinamide metabolism: 13, 11
- Terpenoid backbone biosynthesis: 12, 6
- Pantothenate and CoA biosynthesis: 11, 7
- Histidine metabolism: 11, 11
- Ubiquinone and other terpenoid-quinone biosynthesis: 11, 10
- Glyoxylate and dicarboxylate metabolism: 11, 16
- Lipopolysaccharide Biosynthesis / Recycling: 10, 0
- Riboflavin metabolism: 9, 6
- Amino sugar and nucleotide sugar metabolism: 9, 16
- Inorganic Ion Transport and Metabolism: 8, 19
- Valine, leucine and isoleucine biosynthesis: 8, 7
- Pentose phosphate pathway: 8, 9
- Peptidoglycan biosynthesis: 7, 4
- Oxidative Phosphorylation: 7, 26
- Citrate cycle (TCA cycle): 7, 10
- Streptomycin biosynthesis: 6, 7
- Thiamine metabolism: 6, 5
- One carbon pool by folate: 6, 3
- Lysine biosynthesis: 6, 4
- Pyruvate metabolism: 6, 9
- Cofactor and Prosthetic Group Biosynthesis: 5, 6
- Fructose and mannose metabolism: 5, 7
- Vitamin B6 metabolism: 5, 5
- Fatty acid elongation: 5, 1
- Valine, leucine and isoleucine degradation: 5, 2
- Methane metabolism: 4, 9
- Propanoate metabolism: 4, 3
- beta-Alanine metabolism: 4, 3
- Alternate Carbon Metabolism: 4, 2
- Starch and sucrose metabolism: 3, 1
- Phenylalanine metabolism: 3, 6
- Nitrogen metabolism: 3, 6
- D-Glutamine and D-glutamate metabolism: 3, 3
- Biotin metabolism: 3, 4
- Glycerolipid metabolism: 3, 8
- Benzoate degradation: 3, 3
- Biosynthesis of siderophore group nonribosomal peptides: 2, 2
- Cysteine Metabolism: 2, 4
- Lipid A-core biosynthesis (E. coli K-12): 2, 1
- Inositol phosphate metabolism: 2, 1
- Carbon fixation in photosynthetic organisms: 2, 2
- Galactose metabolism: 2, 6
- superpathway of chorismate metabolism: 2, 1
- Lysine degradation: 2, 1
- Citric Acid Cycle: 2, 4
- Butanoate metabolism: 2, 4
- Glutathione metabolism: 2, 2
- adenosylcobalamin biosynthesis II (aerobic): 2, 1
- D-Alanine metabolism: 2, 1
- Transport, extracellular: 2, 1
- aerobic respiration I (cytochrome c): 2, 7
- long-chain fatty acid activation: 2, 3
- (aminomethyl)phosphonate degradation: 1, 1
- Transport, Vacuolar: 1, 0
- Purine and Pyrimidine Biosynthesis: 1, 3
- Sulfur metabolism: 1, 4
- glycerol degradation I: 1, 1
- superpathway of phospholipid biosynthesis I (bacteria): 1, 2
- Peptidoglycan Metabolism: 1, 1
- Pentose and glucuronate interconversions: 1, 1
- Naphthalene degradation: 1, 1
- Lipoic acid metabolism: 1, 1
- superoxide radicals degradation: 1, 1
- Oxidoreduction of electron transfer metabolites: 1, 25
- rubber biosynthesis: 1, 1
- glycerol degradation V: 1, 3
- heterolactic fermentation: 1, 1
- ATP biosynthesis: 1, 7
- acetoin degradation: 1, 2
- Tryptophan metabolism: 1, 1
- enterobacterial common antigen biosynthesis: 1, 1
- Selenocompound metabolism: 1, 2
- Methionine and cysteine metabolism: 1, 1
- Central Metabolism: 1, 8
- Carbon fixation pathways in prokaryotes: 1, 4
- Channel-type facilitator: 1, 3
- Nucleotide Metabolism: 1, 1
- arsenic detoxification (mammals): 1, 2
- Aminobenzoate degradation: 1, 1
- superpathway of histidine, purine, and pyrimidine biosynthesis: 1, 3
- Fatty Acid Degradation: 1, 1
- Transport, Outer Membrane Porin: 1, 3
- sedoheptulose bisphosphate bypass: 1, 2
- pyruvate fermentation to ethanol II: 1, 1
- superpathway of purine nucleotides de novo biosynthesis II: 1, 1
- pentose phosphate pathway (oxidative branch) I: 1, 1
- Fatty acid activation: 1, 3
- Threonine and Lysine Metabolism: 1, 0
- Toluene degradation: 1, 0
- L-leucine degradation I: 1, 0
- Lipids: 1, 0
- Teichoic acid biosynthesis: 1, 0
- L-isoleucine degradation I: 1, 0
- Valine, leucine, and isoleucine metabolism: 1, 0
- superpathway of (Kdo)2-lipid A biosynthesis: 1, 0
- Fatty acid synthesis: 1, 0
- L-lysine biosynthesis I: 1, 0

Biomass reaction GramNegativeBiomass auto biomass: 35.5403 H2O + 40.1102 ATP + 0.00309647 NAD + 0.00309647 NADP + 0.00309647 CoA + 0.00309647 FAD + 0.00309647 Pyridoxal phosphate + 0.00309647 S-Adenosyl-L-methionine + 0.219088 L-Glutamate + 0.00309647 Heme + 0.00309647 Mn2+ + 0.50987 Glycine + 0.00309647 Zn2+ + 0.427934 L-Alanine + 0.135407 GTP + 0.285438 L-Lysine + 0.200831 L-Aspartate + 0.00309647 GSH + 0.00309647 Sulfate + 0.246697 L-Arginine + 0.0841036 CTP + 0.219088 L-Glutamine + 0.179456 L-Serine + 0.00309647 TPP + 0.00309647 Cu2+ + 0.127801 L-Methionine + 0.0908319 UTP + 0.00309647 Ca2+ + 0.0472019 L-Tryptophan + 0.154519 L-Phenylalanine + 0.120677 L-Tyrosine + 0.0761465 L-Cysteine + 0.00309647 Tetrahydrofolate + 0.00309647 Cl- + 0.375389 L-Leucine + 0.0119499 dATP + 0.00309647 Putrescine + 0.0792636 L-Histidine + 0.184355 L-Proline + 0.200831 L-Asparagine + 0.00309647 Co2+ + 0.352233 L-Valine + 0.211073 L-Threonine + 0.00309647 Calomide + 0.00309647 10-Formyltetrahydrofolate + 0.00309647 K+ + 0.00309647 Riboflavin + 0.0200873 dGTP + 0.00309647 Mg + 0.00309647 Spermidine + 0.241799 L-Isoleucine + 0.00309647 5-Methyltetrahydrofolate + 0.0200873 dCTP + 0.0119499 TTP + 0.00309647 Siroheme + 0.0250106 Bactoprenyl diphosphate + 0.00309647 Fe2+ + 0.00309647 fe3 + 0.00309647 ACP + 0.00309647 2-Demethylmenaquinone 8 + 0.0250106 core oligosaccharide lipid A + 0.00309647 Menaquinone 8 + 0.010648 phosphatidylethanolamine dioctadecanoyl + 0.010648 Phosphatidylglycerol dioctadecanoyl + 0.00309647 Ubiquinone-8 + 0.0250106 Peptidoglycan polymer (n subunits) + 0.010648 Diisoheptadecanoylphosphatidylethanolamine + 0.010648 Dianteisoheptadecanoylphosphatidylethanolamine + 0.010648 Diisoheptadecanoylphosphatidylglycerol + 0.010648 Dianteisoheptadecanoylphosphatidylglycerol + 0.010648 Stearoylcardiolipin (B. subtilis) + 0.010648 Isoheptadecanoylcardiolipin (B. subtilis) + 0.010648 Anteisoheptadecanoylcardiolipin (B. subtilis) + Protein biosynthesis + DNA replication + RNA transcription => 40 ADP + 39.9969 Phosphate + 0.484592 PPi + 40 H+ + 0.00309647 Dimethylbenzimidazole + 0.00309647 Cobinamide + Biomass + 0.00309647 apo-ACP + 0.0250106 Peptidoglycan polymer (n-1 subunits)